One subsystem of AGORA2 Vibrio fluvialis 560, a genome-scale metabolic model of Vibrio fluvialis 560, version 2.01: 4 reactions and 5 genes.

1. Adenine Phosphoribosyltransferase, EC 2.4.2.7, 2.4.2.8
   Adenine + 5-Phospho-alpha-D-ribose 1-diphosphate -> AMP + Diphosphate  (cytosol)
   Genes: g.244760.CDS.2799

2. Guanine Phosphoribosyltransferase, EC 2.4.2.22, 2.4.2.7, 2.4.2.8
   Guanine + 5-Phospho-alpha-D-ribose 1-diphosphate -> GMP + Diphosphate  (cytosol)
   Genes: ((g.244760.CDS.3107 or g.244760.CDS.3469)) or ((g.244760.CDS.4083))

3. Hypoxanthine Phosphoribosyltransferase (Hypoxanthine), EC 2.4.2.8
   Hypoxanthine + 5-Phospho-alpha-D-ribose 1-diphosphate -> IMP + Diphosphate  (cytosol)
   Genes: g.244760.CDS.3107 or g.244760.CDS.3469

4. uracil phosphoribosyltransferase, EC 2.4.2.9
   5-Phospho-alpha-D-ribose 1-diphosphate + uracil -> Diphosphate + UMP  (cytosol)
   Genes: g.244760.CDS.1050

Subsystem: Nucleotide salvage pathway